One subsystem of 626522.3 (emmamglass/bacterialvaginosis_interactions), a genome-scale metabolic model of Alloprevotella tannerae ATCC 51259: 9 reactions and 12 genes.
The model file names no subsystems; reactions are grouped by the subsystem or pathway that their identifiers have in BiGG, VMH, KEGG or MetaCyc, so a group may be only a fragment of its pathway.
Identifiers like caer:CSV91_07250 are KEGG genes, often of other species, which seem to stand in for this genome's matching genes.

1. ATP:(R)-glycerate 2-phosphotransferase, EC 2.7.1.-, 2.7.1.165, 2.7.1.31
   ATP + Glycerate <=> ADP + H+ + 2-Phospho-D-glycerate  (cytosol)
   Genes: caer:CSV91_07250 or bun:Bun01g_23760

2. 5-phosphoribose pyrophosphorylase, EC 2.7.6.1
   ribose-5-phosphate + ATP <=> AMP + H+ + PRPP  (cytosol)
   Genes: lot:AXF11_05840 or poc:NCTC13071_01044 or pdn:HMPREF9137_1230

3. Phosphoglucomutase, EC 5.4.2.2, 5.4.2.7
   Ribose 1-phosphate <=> alpha-D-Ribose 5-phosphate  (cytosol)
   Genes: salx:SALLE_v1c03860 or bsa:Bacsa_0861

4. Transketolase, EC 2.2.1.1
   D-Xylulose5-phosphate + alpha-D-Ribose 5-phosphate <=> Sedoheptulose7-phosphate + Glyceraldehyde3-phosphate  (cytosol)
   Genes: alq:C7Y71_000810

5. D-Fructose 6-phosphate:D-glyceraldehyde-3-phosphate glycolaldehyde transferase, EC 2.2.1.1
   D-Xylulose5-phosphate + D-Erythrose4-phosphate <=> Glyceraldehyde3-phosphate + 6-O-phosphonato-beta-D-fructofuranose  (cytosol)
   Genes: alq:C7Y71_000810

6. 2-Deoxy-D-Ribose-5-Phosphate Acetaldehyde-Lyase (D-Glyceraldehyde-3-Phosphate-Forming), EC 4.1.2.4
   deoxyribose-5-phosphate <=> Acetaldehyde + Glyceraldehyde3-phosphate  (cytosol)
   Genes: alq:C7Y71_006875

7. Sedoheptulose-7-Phosphate:D-Glyceraldehyde-3-Phosphate Glyceronetransferase, EC 2.2.1.2
   Glyceraldehyde3-phosphate + Sedoheptulose7-phosphate <=> D-fructose-6-phosphate + D-Erythrose4-phosphate  (cytosol)

8. 5-phosphoribose isomerase, EC 5.3.1.6
   ribose-5-phosphate <=> D-Ribulose5-phosphate  (cytosol)
   Genes: pcay:FRD00_24375 or poc:NCTC13071_01635

9. Erythrose-4-Phosphate Epimerase, EC 5.1.3.1
   D-Ribulose5-phosphate <=> D-Xylulose5-phosphate  (cytosol)
   Genes: alq:C7Y71_011080

Genes: caer:CSV91_07250, bun:Bun01g_23760, alq:C7Y71_011080, lot:AXF11_05840, poc:NCTC13071_01044, pdn:HMPREF9137_1230, salx:SALLE_v1c03860, bsa:Bacsa_0861, pcay:FRD00_24375, poc:NCTC13071_01635, alq:C7Y71_000810, alq:C7Y71_006875

Subsystem: Pentose phosphate pathway